One subsystem of Path2Models BMID000000142592, a genome-scale metabolic model of Leuconostoc carnosum (strain JB16): 1 reaction and 1 gene.
The model assigns no subsystems; reactions are grouped by the KEGG pathway of their KEGG reaction, so a group may be only a fragment of its pathway. Arrows are two-way because the pipeline did not curate directions.

reaction | equation | compartment | EC | gene rule | PMID
sedoheptulose-7-phosphate:D-glyceraldehyde-3-phosphate glycolaldehydetransferase | sedoheptulose 7-phosphate(2-) + 1-deoxy-1-imino-D-erythrose 4-phosphate <-> 3-amino-3-deoxy-D-fructose 6-phosphate + D-ribose 5-phosphate | intracellular | 2.2.1.-, 2.2.1.1 | C270_04580 | -

Subsystem: Biosynthesis of ansamycins